Biosynthesis of enediyne antibiotics - Pseudonocardia sp. DSM 110487
KEGG pathway psds01059
Organism: Pseudonocardia sp. DSM 110487 (Prokaryotes > Bacteria > Actinomycetota > Pseudonocardia)
Genes are placed on KEGG's reference pathway by orthology. The organism may not use every step.
Only part of this genome's gene assignments is listed here.
Class: Metabolism > Metabolism of terpenoids and polyketides

Reactions:
  3,4-Dihydro-7-hydroxy-2-methylene-3-oxo-2H-1,4-benzoxazine-5-carboxylate <=> 3,4-Dihydro-7-methoxy-2-methylene-3-oxo-2H-1,4-benzoxazine-5-carboxylic acid (R11364, EC 2.1.1.-). Catalysed by O-methyltransferase: K1T35_38085.

Other genes on the map:
  K1T35_45855: epoxide hydrolase 1 [K21159]
